# Ascorbate and aldarate metabolism - Acidovorax sp. RAC01
KEGG pathway acra00053
Organism: Acidovorax sp. RAC01 (Prokaryotes > Bacteria > Betaproteobacteria > Acidovorax)
The steps and any description are KEGG's general ones. This genome's genes are matched to them by orthology.
Class: Metabolism > Carbohydrate metabolism

Reactions
- UDP-glucose => UDP-glucuronate. UDP-glucose + H2O + 2 NAD+ <=> UDP-glucuronate + 2 NADH + 2 H+ (R00286, EC 1.1.1.22). Catalysed by UDPglucose 6-dehydrogenase: BSY15_2617.
- L-Gulonate <=> L-Gulono-1,4-lactone. L-Gulono-1,4-lactone + H2O <=> L-Gulonate (R02933, EC 3.1.1.17). Catalysed by gluconolactonase: BSY15_135.
- D-Glucuronolactone <=> D-Glucarate. D-Glucuronolactone + NAD+ + 2 H2O <=> D-Glucarate + NADH + H+ (R02957, EC 1.2.1.3). Catalysed by aldehyde dehydrogenase (NAD+): BSY15_2950.
- D-Glucarate <=> 5-Dehydro-4-deoxy-D-glucarate. D-Glucarate <=> 5-Dehydro-4-deoxy-D-glucarate + H2O (R02752, EC 4.2.1.40). Catalysed by glucarate dehydratase: gudD (BSY15_136).
- 5-Dehydro-4-deoxy-D-glucarate <=> 2,5-Dioxopentanoate. 5-Dehydro-4-deoxy-D-glucarate <=> 2,5-Dioxopentanoate + H2O + CO2 (R02279, EC 4.2.1.41). Catalysed by 5-dehydro-4-deoxyglucarate dehydratase: kdgD (BSY15_139).
- 2,5-Dioxopentanoate <=> 2-Oxoglutarate. 2,5-Dioxopentanoate + NADP+ + H2O <=> 2-Oxoglutarate + NADPH + H+ (R00264, EC 1.2.1.26, 1.2.1.3). Catalysed by aldehyde dehydrogenase (NAD+): BSY15_2950; 2,5-dioxopentanoate dehydrogenase: BSY15_1620.
- D-Glucarate <=> 2-Dehydro-3-deoxy-D-glucarate. D-Glucarate <=> 2-Dehydro-3-deoxy-D-glucarate + H2O (R08056, EC 4.2.1.40). Catalysed by glucarate dehydratase: gudD.
- D-Galactarate <=> 5-Dehydro-4-deoxy-D-glucarate. D-Galactarate <=> 5-Dehydro-4-deoxy-D-glucarate + H2O (R05608, EC 4.2.1.42). Catalysed by galactarate dehydratase: garD (BSY15_134).
